AGORA2 Salmonella enterica subsp enterica serovar Enteritidis str 18569: Taurine and hypotaurine metabolism
Organism: Salmonella enterica subsp enterica serovar Enteritidis str 18569
3 reactions and 7 genes.

1. 3-Sulfoalanine Carboxy-Lyase, EC 4.1.1.15, 4.1.1.29
   L-cysteate(1-) + H+ -> CO2 + Taurine  (cytosol)
   Genes: WP_000978691.1 or WP_001278580.1

2. L-arginine:taurine amidinotransferase
   L-arginine + Taurine <-> Ornithine + Taurocyamine  (cytosol)
   Genes: SEE18569_RS21325 or WP_000130175.1 or SEE18569_RS18955 or SEE18569_RS06230

3. Hypotaurine:NAD+ Oxidoreductase
   H2O + Hypotaurine + NAD+ <-> H+ + NADH + Taurine  (cytosol)
   Genes: WP_000160778.1